Reactions with no subsystem in Bacillus clausii (strain KSM-K16) (part 1 of 6)
Subsystem of Path2Models BMID000000140784, a genome-scale metabolic model of Bacillus clausii (strain KSM-K16). It holds 763 reactions and 574 genes.

1. Cystathionine L-homocysteine-lyase (deaminating) (MNXR14767_i), EC 4.4.1.8
   H2O + cystathionine <-> homocysteine zwitterion + NH4(+) + pyruvate  (intracellular)
   Genes: ABC2888

2. MNXR2930_i, EC 2.1.1.10
   H(+) + 2 L-methionine zwitterion <-> S-methyl-L-methionine zwitterion + homocysteine zwitterion  (intracellular)
   Genes: MetaCyc_GHMP_1936_MONOMER

3. D-alanine:oxygen oxidoreductase (deaminating) (MNXR1423_i), EC 1.4.3.19, 1.4.3.3
   NH4(+) + hydrogen peroxide + pyruvate <-> D-alanine zwitterion + H2O + dioxygen  (intracellular)
   Genes: MetaCyc_GHMP_1804_MONOMER

4. 2-amino-4-ketopentanoate thiolase (MNXR9151_i), EC 2.3.1.-
   CoA + 2-amino-4-oxopentanoic acid zwitterion <-> D-alanine zwitterion + acetyl-CoA(4-)  (intracellular)

5. Acetyl-CoA:carbon-dioxide ligase (ADP-forming) (MNXR48676_i), EC 6.4.1.2
   acetyl-CoA(4-) + Carboxybiotin-carboxyl-carrier protein <-> malonyl-CoA(5-) + Holo-[carboxylase]  (intracellular)
   Genes: ABC1507 or ABC1508 or ABC2468 or ABC2469 or ABC2720 or ABC2721

6. biotin-carboxyl-carrier-protein:carbon-dioxide ligase (ADP-forming) (MNXR48675_i), EC 6.3.4.14
   ATP + bicarbonate + Holo-[carboxylase] <-> Carboxybiotin-carboxyl-carrier protein + ADP + phosphate  (intracellular)
   Genes: ABC1507 or ABC2468 or ABC1508 or ABC2469 or ABC2720 or ABC2721

7. pyruvate:NAD+ 2-oxidoreductase (CoA-acetylating) (MNXR4132_i), EC 1.2.1.-, 1.2.1.51, 1.2.4.1, 1.8.1.4, 2.3.1.12
   CoA + pyruvate + NAD(+) <-> NADH(2-) + CO(2) + acetyl-CoA(4-)  (intracellular)
   Genes: ABC2417 or ABC2418 or ABC2419 or ABC2420 or ABC2452 or ABC2784 or ABC2785 or ABC2786 or ABC2787 or MetaCyc_GHMP_2485_MONOMER

8. MNXR61852_i, EC 6.4.1.2
   H(+) + ADP + phosphate + malonyl-CoA <-> acetyl-CoA(4-) + ATP + bicarbonate  (intracellular)
   Genes: MetaCyc_GHMP_1570_MONOMER or MetaCyc_GHMP_1571_MONOMER or MetaCyc_GHMP_2538_MONOMER or MetaCyc_GHMP_2539_MONOMER or MetaCyc_GHMP_2801_MONOMER or MetaCyc_GHMP_2802_MONOMER

9. MNXR6776_i, EC 4.1.1.31
   oxaloacetate + phosphate <-> bicarbonate + phosphoenolpyruvate  (intracellular)

10. MNXR20175_i, EC 6.3.4.14
   H(+) + a carboxylated-biotinylated [BCCP dimer] + ADP + phosphate <-> ATP + bicarbonate + a biotinylated [BCCP dimer]  (intracellular)

11. MNXR61460_i, EC 1.2.1.27
   H(+) + NADH(2-) + bicarbonate + propanoyl-CoA <-> CoA + H2O + 2-methyl-3-oxopropanoate + NAD(+)  (intracellular)
   Genes: MetaCyc_GHMP_455_MONOMER or MetaCyc_GHMP_1877_MONOMER

12. 2-Propyn-1-al:NAD+ oxidoreductase (MNXR15207_i), EC 1.2.1.3
   H2O + prop-2-ynal + NAD(+) <-> 2 H(+) + NADH(2-) + propynoate  (intracellular)
   Genes: ABC0047 or ABC0470 or ABC1114 or ABC1279 or ABC1818 or ABC3014 or ABC3810

13. 2-Oxoglutarate dehydrogenase complex (MNXR595_i), EC 1.2.1.52, 1.2.4.2, 1.8.1.4, 2.3.1.61
   CoA + 2-oxoglutarate + NAD(+) <-> NADH(2-) + CO(2) + succinyl-CoA(5-)  (intracellular)
   Genes: ABC2113 or ABC2114 or ABC2417 or ABC2452 or ABC2787

14. 3-methyl-2-oxobutanoate:[dihydrolipoyllysine-residue (2-methylpropanoyl)transferase] lipoyllysine 2-oxidoreductase (decarboxylating, acceptor-2-methylpropanoylating) (MNXR48459_i), EC 1.2.4.4
   H(+) + 3-methyl-2-oxobutanoate + Enzyme N6-(lipoyl)lysine <-> CO(2) + [Dihydrolipoyllysine-residue (2-methylpropanoyl)transferase] S-(2-methylpropanoyl)dihydrolipoyllysine  (intracellular)
   Genes: ABC2450 or ABC2451

15. (S)-3-Methyl-2-oxopentanoate:[dihydrolipoyllysine-residue (2-methylpropanoyl)transferase] lipoyllysine 2-oxidoreductase (decarboxylating, acceptor-2-methylpropanoylating) (MNXR48658_i), EC 1.2.4.4
   H(+) + (S)-3-methyl-2-oxovalerate + Enzyme N6-(lipoyl)lysine <-> CO(2) + [Dihydrolipoyllysine-residue (2-methylpropanoyl)transferase] S-(2-methylbutanoyl)dihydrolipoyllysine  (intracellular)
   Genes: ABC2450 or ABC2451

16. 4-methyl-2-oxopentanoate:[dihydrolipoyllysine-residue (2-methylpropanoyl)transferase] lipoyllysine 2-oxidoreductase (decarboxylating, acceptor-2-methylpropanoylating) (MNXR48460_i), EC 1.2.4.4
   H(+) + 4-methyl-2-oxopentanoate + Enzyme N6-(lipoyl)lysine <-> CO(2) + [Dihydrolipoyllysine-residue (2-methylpropanoyl)transferase] S-(3-methylbutanoyl)dihydrolipoyllysine  (intracellular)
   Genes: ABC2450 or ABC2451

17. 2-oxoglutarate:[dihydrolipoyllysine-residue succinyltransferase]-lipoyllysine 2-oxidoreductase (decarboxylating, acceptor-succinylating) (MNXR48458_i), EC 1.2.4.2
   2 H(+) + 2-oxoglutarate + Enzyme N6-(lipoyl)lysine <-> CO(2) + [Dihydrolipoyllysine-residue succinyltransferase] S-succinyldihydrolipoyllysine  (intracellular)
   Genes: ABC2113 or ABC2114 or ABC2417 or ABC2452 or ABC2787

18. R09094 (MNXR55423_i)
   H(+) + formate <-> CO(2) + H2  (intracellular)
   Genes: ABC0900 or MetaCyc_GHMP_1687_MONOMER

19. RXN-13158.c (MNXR5662_i), EC 1.1.1.85
   NAD(+) + (2R,3S)-3-isopropylmalate(2-) <-> NADH(2-) + CO(2) + 4-methyl-2-oxopentanoate  (intracellular)
   Genes: ABC0628 or ABC2641 or MetaCyc_GHMP_658_MONOMER or MetaCyc_GHMP_2720_MONOMER

20. MNXR61998_i, EC 1.2.4.4
   H(+) + 4-methyl-2-oxopentanoate + an [apo BCAA dehydrogenase E2 protein] N6-lipoyl-L-lysine <-> a [apo BCAA dehydrogenase E2 protein] N6-S-[3-methylbutanoyl]dihydrolipoyl-L-lysine + CO(2)  (intracellular)
   Genes: MetaCyc_GHMP_2520_MONOMER or MetaCyc_GHMP_2521_MONOMER

21. MNXR61993_i, EC 2.3.1.168
   a [apo BCAA dehydrogenase E2 protein] N6-S-[3-methylbutanoyl]dihydrolipoyl-L-lysine + CoA <-> an [apo BCAA dehydrogenase E2 protein] N6-dihydrolipoyl-L-lysine + isovaleryl-CoA  (intracellular)
   Genes: MetaCyc_GHMP_2519_MONOMER

22. MNXR19382_i, EC 2.3.1.168
   isobutyryl-CoA + an [apo BCAA dehydrogenase E2 protein] N6-dihydrolipoyl-L-lysine <-> an [apo BCAA dehydrogenase E2 protein] N6-S-[2-methylpropanoyl]dihydrolipoyl-L-lysine + CoA  (intracellular)
   Genes: MetaCyc_GHMP_2519_MONOMER

23. MNXR61463_i, EC 1.2.4.4
   H(+) + 3-methyl-2-oxobutanoate + an [apo BCAA dehydrogenase E2 protein] N6-lipoyl-L-lysine <-> an [apo BCAA dehydrogenase E2 protein] N6-S-[2-methylpropanoyl]dihydrolipoyl-L-lysine + CO(2)  (intracellular)
   Genes: MetaCyc_GHMP_2520_MONOMER or MetaCyc_GHMP_2521_MONOMER

24. MNXR64084_i, EC 2.3.1.41
   a cis-delta15-C34:1-[acp] + a malonyl-[acp] <-> a cis-delta17-3-oxo-C36:1-[acp] + CO(2) + holo-[acyl-carrier protein]  (intracellular)
   Genes: MetaCyc_GHMP_2625_MONOMER or MetaCyc_GHMP_2626_MONOMER

25. MNXR64086_i, EC 1.1.1.100
   H(+) + a cis-delta17-3-oxo-C36:1-[acp] + NADPH <-> a cis-delta17-3-hydroxyC36:1-[acp] + NADP(+)  (intracellular)
   Genes: MetaCyc_GHMP_379_MONOMER or MetaCyc_GHMP_401_MONOMER or MetaCyc_GHMP_1356_MONOMER or MetaCyc_GHMP_2274_MONOMER or MetaCyc_GHMP_2369_MONOMER or MetaCyc_GHMP_2815_MONOMER or MetaCyc_GHMP_3614_MONOMER or MetaCyc_GHMP_3702_MONOMER or MetaCyc_GHMP_3843_MONOMER

26. MNXR23894_i
   H(+) + a cis-vaccen-2-enoyl-[acp] + NADPH <-> a cis-vaccenoyl-[acp] + NADP(+)  (intracellular)

27. MNXR37890_i, EC 3.1.2.14
   H(+) + cis-vaccenate + holo-[acyl-carrier protein] <-> a cis-vaccenoyl-[acp] + H2O  (intracellular)

28. MNXR36761_i, EC 1.14.13.-
   H2O + NADP(+) + 6-methoxy-2-octaprenylhydroquinone <-> H(+) + 2-methoxy-6-(all-trans-octaprenyl)phenol + dioxygen + NADPH  (intracellular)

29. (S)-2-Hydroxy-acid:oxygen 2-oxidoreductase (MNXR14788_i), EC 1.1.3.15
   hydrogen peroxide + a 2-oxocarboxylate <-> a (2S)-2-hydroxycarboxylate + dioxygen  (intracellular)
   Genes: MetaCyc_GHMP_1269_MONOMER or MetaCyc_GHMP_2243_MONOMER or MetaCyc_GHMP_2244_MONOMER or MetaCyc_GHMP_2245_MONOMER or MetaCyc_GHMP_3329_MONOMER or MetaCyc_GHMP_3330_MONOMER or MetaCyc_GHMP_4116_MONOMER or MetaCyc_GHMP_4117_MONOMER

30. MNXR63906_i, EC 1.10.3.-
   4 H(+) + 2 H2O + 2 L-glutamine residue <-> 4 H(+) + 2 an ubiquinol + dioxygen  (intracellular)
   Genes: MetaCyc_GHMP_1332_MONOMER or MetaCyc_GHMP_1333_MONOMER

31. MNXR62587_i, EC 1.10.3.10, 1.10.3.11
   5 H(+) + 2 H2O + 2 L-glutamine residue <-> 5 H(+) + 2 an ubiquinol + dioxygen  (intracellular)
   Genes: MetaCyc_GHMP_1332_MONOMER or MetaCyc_GHMP_1333_MONOMER

32. MNXR62045_i, EC 1.6.5.3
   5 H(+) + NADH(2-) + L-glutamine residue <-> 4 H(+) + an ubiquinol + NAD(+)  (intracellular)
   Genes: MetaCyc_GHMP_1695_MONOMER

33. MNXR63940_i, EC 1.7.99.4
   nitrite + H2O + L-glutamine residue <-> an ubiquinol + nitrate  (intracellular)
   Genes: MetaCyc_GHMP_745_MONOMER or MetaCyc_GHMP_746_MONOMER or MetaCyc_GHMP_747_MONOMER or MetaCyc_GHMP_748_MONOMER or MetaCyc_GHMP_1687_MONOMER

34. MNXR61449_i, EC 1.10.2.2
   2 a reduced c-type cytochrome + L-glutamine residue <-> an ubiquinol + 2 ferricytochrome c  (intracellular)

35. MNXR64189_i, EC 1.3.5.1
   succinate(2-) + L-glutamine residue <-> an ubiquinol + fumarate(2-)  (intracellular)
   Genes: MetaCyc_GHMP_2744_MONOMER

36. MNXR61961_i, EC 1.1.5.2
   beta-D-glucose + L-glutamine residue <-> an ubiquinol + D-glucono-1,5-lactone  (intracellular)

37. MNXR63900_i, EC 1.1.5.3
   L-glutamine residue + sn-glycerol 3-phosphate(2-) <-> an ubiquinol + glycerone phosphate  (intracellular)

38. MNXR62271_i, EC 1.1.5.5
   ethanol + L-glutamine residue <-> an ubiquinol + acetaldehyde  (intracellular)
   Genes: MetaCyc_GHMP_248_MONOMER or MetaCyc_GHMP_363_MONOMER

39. MNXR63948_i, EC 1.3.5.2, 1.3.99.11
   (S)-dihydroorotate + L-glutamine residue <-> an ubiquinol + orotate  (intracellular)
   Genes: MetaCyc_GHMP_2399_MONOMER or MetaCyc_GHMP_2400_MONOMER

40. MNXR52443_i, EC 1.3.5.2
   orotate + a menaquinol <-> (S)-dihydroorotate + a menaquinone  (intracellular)
   Genes: MetaCyc_GHMP_2400_MONOMER

41. MNXR52112_i, EC 1.3.5.4
   succinate(2-) + a menaquinone <-> a menaquinol + fumarate(2-)  (intracellular)
   Genes: MetaCyc_GHMP_2744_MONOMER

42. MNXR63934_i, EC 1.3.5.3
   protoporphyrinogen(2-) + 3 a menaquinone <-> 3 a menaquinol + Protoporphyrin  (intracellular)

43. MNXR52452_i, EC 1.1.5.4
   a menaquinol + oxaloacetate <-> a menaquinone + (S)-malate  (intracellular)

44. succinate:acceptor oxidoreductase (MNXR56677_i), EC 1.3.99.1
   AH2 + fumarate(2-) <-> succinate(2-) + an oxidized electron acceptor  (intracellular)
   Genes: ABC2662 or ABC2663 or ABC2664 or MetaCyc_GHMP_2743_MONOMER or MetaCyc_GHMP_2745_MONOMER

45. MNXR62055_i, EC 1.14.-.-
   H2O + 3-demethylubiquinol-8 + an oxidized electron acceptor <-> 5-methoxy-2-methyl-3-octaprenylhydroquinone + AH2 + dioxygen  (intracellular)

46. MNXR36762_i, EC 2.1.1.201
   H(+) + 5-methoxy-2-methyl-3-octaprenylhydroquinone + S-adenosyl-L-homocysteine <-> S-adenosyl-L-methionine + 6-methoxy-2-octaprenylhydroquinone  (intracellular)
   Genes: MetaCyc_GHMP_1954_MONOMER

47. MNXR24845_i, EC 2.1.1.33
   S-adenosyl-L-homocysteine + N7-methylguanine46 in tRNA <-> guanine46 in tRNA + S-adenosyl-L-methionine  (intracellular)
   Genes: MetaCyc_GHMP_2859_MONOMER

48. R02961 (MNXR19359_i), EC 2.1.1.72
   H(+) + DNA-6-Methyl-Amino-Purines + S-adenosyl-L-homocysteine <-> DNA-Adenines + S-adenosyl-L-methionine  (intracellular)
   Genes: MetaCyc_GHMP_2822_MONOMER

49. MNXR1632_i, EC 2.1.1.64
   H(+) + S-adenosyl-L-homocysteine + ubiquinol-8 <-> S-adenosyl-L-methionine + 3-demethylubiquinol-8  (intracellular)

50. MNXR6043_i, EC 2.1.1.107
   S-adenosyl-L-homocysteine + precorrin-2(7-) <-> S-adenosyl-L-methionine + precorrin-1(8-)  (intracellular)
   Genes: MetaCyc_GHMP_645_MONOMER or MetaCyc_GHMP_647_MONOMER or MetaCyc_GHMP_1683_MONOMER

51. S-adenosyl-L-methionine:uroporphyrinogen-III C-methyltransferase (MNXR5475_i), EC 2.1.1.107
   H(+) + S-adenosyl-L-homocysteine + precorrin-1(8-) <-> S-adenosyl-L-methionine + uroporphyrinogen III(8-)  (intracellular)
   Genes: MetaCyc_GHMP_645_MONOMER or MetaCyc_GHMP_647_MONOMER or MetaCyc_GHMP_1683_MONOMER

52. MNXR5286_i, EC 2.1.1.107
   H(+) + 2 S-adenosyl-L-homocysteine + precorrin-2(7-) <-> 2 S-adenosyl-L-methionine + uroporphyrinogen III(8-)  (intracellular)
   Genes: MetaCyc_GHMP_645_MONOMER or MetaCyc_GHMP_647_MONOMER or MetaCyc_GHMP_1683_MONOMER

53. MNXR57577_i, EC 4.1.99.17
   3 H(+) + 5'-deoxyadenosine + formate + L-methionine zwitterion + 4-amino-2-methyl-5-phosphonatomethylpyrimidine(2-) + carbon monoxide <-> S-adenosyl-L-methionine + 5-amino-1-(5-phosphonato-D-ribosyl)imidazol-3-ium  (intracellular)

54. S-adenosyl-L-methionine:tRNA 5-methylaminomethyl-2-thiouridine methyltransferase (MNXR59168_i), EC 2.1.1.61
   H(+) + S-adenosyl-L-homocysteine + tRNA containing 5-methylaminomethyl-2-thiouridylate <-> S-adenosyl-L-methionine + a tRNA containing 5-aminomethyl-2-thiouridine  (intracellular)
   Genes: MetaCyc_GHMP_1649_MONOMER

55. MNXR57578_i, EC 4.1.99.19
   2 H(+) + 2-iminoacetate + 5'-deoxyadenosine + L-methionine zwitterion + 4-methylphenol + an oxidized electron acceptor <-> S-adenosyl-L-methionine + AH2 + L-tyrosine zwitterion  (intracellular)

56. MNXR58323_i, EC 1.14.19.-, 1.14.19.6
   2 H2O + linoleate + an oxidized electron acceptor <-> AH2 + oleate + dioxygen  (intracellular)
   Genes: MetaCyc_GHMP_764_MONOMER

57. MNXR62000_i
   pyruvate + AH2 <-> (S)-lactate + an oxidized electron acceptor  (intracellular)

58. NADH:acceptor oxidoreductase (MNXR56309_i), EC 1.6.99.3, 1.6.99.5
   H(+) + NADH(2-) + an oxidized electron acceptor <-> AH2 + NAD(+)  (intracellular)
   Genes: MetaCyc_GHMP_1910_MONOMER or MetaCyc_GHMP_3006_MONOMER or MetaCyc_GHMP_3019_MONOMER

59. MNXR62680_i, EC 1.3.99.-
   AH2 + (2E)-3-[(3aS,4S,5R,7aS)-5-hydroxy-7a-methyl-1-oxo-octahydro-1H-inden-4-yl]prop-2-enoyl-CoA <-> 5-hydroxy-3-[(3aS,4S,5R,7aS)-7a-methyl-1,5-dioxo-octahydro-1H-inden-4-yl]propanoyl-CoA + an oxidized electron acceptor  (intracellular)

60. MNXR22342_i, EC 1.1.1.145
   H(+) + NADPH + 3-[(3aS,4S,7aS)-7a-methyl-1,5-dioxo-octahydro-1H-inden-4-yl]propanoyl-CoA <-> 5-hydroxy-3-[(3aS,4S,5R,7aS)-7a-methyl-1,5-dioxo-octahydro-1H-inden-4-yl]propanoyl-CoA + NADP(+)  (intracellular)

61. MNXR6836_i, EC 1.1.1.131
   H(+) + D-mannuronate + NADPH <-> D-mannonate + NADP(+)  (intracellular)
   Genes: MetaCyc_GHMP_662_MONOMER

62. MNXR37188_i, EC 1.1.1.57
   H(+) + NADH(2-) + keto-D-fructuronate <-> D-mannonate + NAD(+)  (intracellular)

63. L-Histidinol:NAD+ oxidoreductase (MNXR2968_i), EC 1.1.1.23
   3 H(+) + 2 NADH(2-) + L-histidine zwitterion <-> L-histidinol(1+) + H2O + 2 NAD(+)  (intracellular)
   Genes: ABC3048 or MetaCyc_GHMP_1214_MONOMER or MetaCyc_GHMP_3130_MONOMER

64. MNXR64148_i, EC 1.2.1.-
   H2O + fatty aldehyde + NAD(+) <-> 2 H(+) + NADH(2-) + a straight chain 2,3,4-saturated fatty acid  (intracellular)
   Genes: MetaCyc_GHMP_53_MONOMER or MetaCyc_GHMP_502_MONOMER or MetaCyc_GHMP_1160_MONOMER or MetaCyc_GHMP_1325_MONOMER or MetaCyc_GHMP_1886_MONOMER or MetaCyc_GHMP_3096_MONOMER or MetaCyc_GHMP_3890_MONOMER

65. MNXR64149_i, EC 6.2.1.-
   diphosphate(3-) + AMP + a straight chain 2,3,4-saturated fatty acyl CoA <-> CoA + ATP + a straight chain 2,3,4-saturated fatty acid  (intracellular)

66. MNXR20704_i, EC 1.2.1.3
   H2O + octanal + NAD(+) <-> 2 H(+) + NADH(2-) + octanoate  (intracellular)
   Genes: MetaCyc_GHMP_53_MONOMER or MetaCyc_GHMP_502_MONOMER or MetaCyc_GHMP_1160_MONOMER or MetaCyc_GHMP_1325_MONOMER or MetaCyc_GHMP_1886_MONOMER or MetaCyc_GHMP_3096_MONOMER or MetaCyc_GHMP_3890_MONOMER

67. MNXR63220_i, EC 1.2.1.3
   H2O + fatty aldehyde + NAD(+) <-> H(+) + NADH(2-) + fatty acid anion  (intracellular)
   Genes: MetaCyc_GHMP_53_MONOMER or MetaCyc_GHMP_502_MONOMER or MetaCyc_GHMP_1160_MONOMER or MetaCyc_GHMP_1325_MONOMER or MetaCyc_GHMP_1886_MONOMER or MetaCyc_GHMP_3096_MONOMER or MetaCyc_GHMP_3890_MONOMER

68. Carboxylic-ester hydrolase (MNXR59173_i), EC 3.1.1.1
   H(+) + fatty acid anion + a primary alcohol <-> carboxylic ester + H2O  (intracellular)
   Genes: MetaCyc_GHMP_3581_MONOMER or MetaCyc_GHMP_3087_MONOMER or MetaCyc_GHMP_3088_MONOMER

69. Acyl phosphate phosphohydrolase (MNXR6741_i), EC 3.6.1.7
   H(+) + fatty acid anion + phosphate <-> acyl monophosphate + H2O  (intracellular)
   Genes: MetaCyc_GHMP_2200_MONOMER

70. 1,2-Diacyl-sn-glycerol acylhydrolase (MNXR59385_i), EC 3.1.1.-, 3.1.1.3
   H2O + 1,2-diacyl-sn-glycerol <-> H(+) + 2-acylglycerol + fatty acid anion  (intracellular)

71. MNXR63184_i
   2-acylglycerol <-> a monoacylglycerol  (intracellular)

72. MNXR61872_i, EC 3.5.1.14
   H2O + an N-acylated aliphatic-L-amino acid <-> fatty acid anion + an aliphatic L-amino acid  (intracellular)
   Genes: MetaCyc_GHMP_25_MONOMER or MetaCyc_GHMP_1678_MONOMER or MetaCyc_GHMP_1923_MONOMER or MetaCyc_GHMP_2885_MONOMER

73. Monocarboxylic acid amide amidohydrolase (MNXR35946_i), EC 3.5.1.4
   H2O + monocarboxylic acid amide <-> H(+) + NH4(+) + fatty acid anion  (intracellular)
   Genes: MetaCyc_GHMP_2672_MONOMER or MetaCyc_GHMP_3812_MONOMER

74. MNXR62931_i, EC 1.4.3.19
   H(+) + 2-iminoacetate + H2O <-> NH4(+) + glyoxylate  (intracellular)

75. N-ethylglycine:oxygen oxidoreductase (deaminating) (MNXR8030_i), EC 1.4.3.19
   H2O + N-ethylglycine zwitterion + dioxygen <-> hydrogen peroxide + glyoxylate + ethylamine  (intracellular)
   Genes: MetaCyc_GHMP_563_MONOMER or MetaCyc_GHMP_1804_MONOMER

76. sarcosine:oxygen oxidoreductase (deaminating) (MNXR8029_i), EC 1.4.3.19
   H2O + sarcosine + dioxygen <-> hydrogen peroxide + methylammonium + glyoxylate  (intracellular)
   Genes: MetaCyc_GHMP_563_MONOMER or MetaCyc_GHMP_1804_MONOMER

77. MNXR3074_i, EC 4.1.3.1
   D-threo-isocitrate(3-) <-> succinate(2-) + glyoxylate  (intracellular)
   Genes: MetaCyc_GHMP_3055_MONOMER

78. nitrilotriacetate,FMNH2:oxygen oxidoreductase (glyoxylate-forming) (MNXR61228_i), EC 1.14.14.10
   H2O + ammoniodiacetate + flavin mononucleotide + glyoxylate <-> FMNH2 + dioxygen + nitrilotriacetate  (intracellular)
   Genes: MetaCyc_GHMP_3480_MONOMER

79. MNXR55404_i, EC 1.14.14.5
   H(+) + H2O + glycolaldehyde + flavin mononucleotide + HSO(3)(-) <-> 2-hydroxyethane-1-sulfonate + FMNH2 + dioxygen  (intracellular)
   Genes: MetaCyc_GHMP_630_MONOMER or MetaCyc_GHMP_3477_MONOMER

80. MNXR55407_i, EC 1.14.14.5
   H(+) + butanal + H2O + flavin mononucleotide + HSO(3)(-) <-> FMNH2 + dioxygen + butane-1-sulfonate  (intracellular)

81. MNXR22261_i, EC 1.4.3.19
   H(+) + 2-iminoacetate + hydrogen peroxide <-> glycine + dioxygen  (intracellular)
   Genes: MetaCyc_GHMP_563_MONOMER or MetaCyc_GHMP_1804_MONOMER

82. acetyl-phosphate ammonia:thioredoxin disulfide oxidoreductase(glycine-forming) (MNXR8038_i), EC 1.21.4.2
   H(+) + thioredoxin + glycine + phosphate <-> thioredoxin disulfide + NH4(+) + H2O + acetyl phosphate(2-)  (intracellular)

83. MNXR37249_i, EC 3.5.4.8
   H2O + 4-aminoimidazole <-> 2 H(+) + NH4(+) + 4-imidazolone  (intracellular)

84. MNXR37275_i, EC 3.5.2.-
   H(+) + H2O + 4-imidazolone <-> N-formimidoylglycine zwitterion  (intracellular)

85. MNXR61515_i, EC 2.3.2.13
   an alkylamine + a [protein]-L-glutamine <-> NH4(+) + a protein-N5-alkylglutamine  (intracellular)
   Genes: MetaCyc_GHMP_2259_MONOMER

86. MNXR20390_i, EC 2.1.2.10
   a [glycine-cleavage complex H protein] N6-aminomethyldihydrolipoyl-L-lysine + (6S)-5,6,7,8-tetrahydrofolate <-> a [glycine-cleavage complex H protein] N6-dihydrolipoyl-L-lysine + NH4(+) + (6R)-5,10-methylenetetrahydrofolate  (intracellular)
   Genes: MetaCyc_GHMP_2565_MONOMER

87. MNXR23378_i, EC 1.8.1.4
   H(+) + NADH(2-) + a [glycine-cleavage complex H protein] N6-lipoyl-L-lysine <-> a [glycine-cleavage complex H protein] N6-dihydrolipoyl-L-lysine + NAD(+)  (intracellular)

88. RXN66-479
   phytenal: C20H38O + NAD(+) + H2O <-> phytenate: C20H37O2 + NADH(2-) + 2 H(+)  (intracellular)
   Genes: MetaCyc_GHMP_53_MONOMER or MetaCyc_GHMP_502_MONOMER or MetaCyc_GHMP_1160_MONOMER or MetaCyc_GHMP_1325_MONOMER or MetaCyc_GHMP_1886_MONOMER or MetaCyc_GHMP_3096_MONOMER or MetaCyc_GHMP_3890_MONOMER

89. MNXR62414_i, EC 1.2.1.3
   2 H(+) + NADH(2-) + (2-trans-6-trans)-farnesoate <-> (2E,6E)-farnesal + H2O + NAD(+)  (intracellular)

90. MNXR64144_i, EC 1.2.1.-
   H2O + fatty aldehyde + NAD(+) <-> 2 H(+) + NADH(2-) + a 2,3,4-saturated fatty acid  (intracellular)

91. MNXR61858_i, EC 6.2.1.3
   diphosphate(3-) + AMP + a 2,3,4-saturated fatty acyl CoA <-> CoA + ATP + a 2,3,4-saturated fatty acid  (intracellular)
   Genes: MetaCyc_GHMP_376_MONOMER or MetaCyc_GHMP_2754_MONOMER or MetaCyc_GHMP_3700_MONOMER

92. MNXR24001_i, EC 1.2.1.3
   H2O + NAD(+) + 3-dimethylsulfoniopropionaldehyde <-> 2 H(+) + NADH(2-) + S,S-dimethyl-beta-propiothetin  (intracellular)
   Genes: MetaCyc_GHMP_53_MONOMER or MetaCyc_GHMP_502_MONOMER or MetaCyc_GHMP_1160_MONOMER or MetaCyc_GHMP_1325_MONOMER or MetaCyc_GHMP_1886_MONOMER or MetaCyc_GHMP_3096_MONOMER or MetaCyc_GHMP_3890_MONOMER

93. MNXR4977_i, EC 1.1.1.58
   H(+) + NADH(2-) + D-tagaturonate <-> D-altronate + NAD(+)  (intracellular)
   Genes: MetaCyc_GHMP_476_MONOMER or MetaCyc_GHMP_1200_MONOMER

94. 4-(phosphonooxy)threonine:NAD oxidoreductase (MNXR16307_i), EC 1.1.1.262
   NADH(2-) + 3-ammonio-2-oxopropyl phosphate(1-) + CO(2) <-> 4-(phosphonooxy)-L-threonine + NAD(+)  (intracellular)
   Genes: MetaCyc_GHMP_339_MONOMER or MetaCyc_GHMP_690_MONOMER

95. MNXR22555_i, EC 1.2.1.3
   H2O + D-glyceraldehyde 3-phosphate + NAD(+) <-> 2 H(+) + NADH(2-) + 3-phospho-D-glycerate  (intracellular)
   Genes: MetaCyc_GHMP_53_MONOMER or MetaCyc_GHMP_502_MONOMER or MetaCyc_GHMP_1160_MONOMER or MetaCyc_GHMP_1325_MONOMER or MetaCyc_GHMP_1886_MONOMER or MetaCyc_GHMP_3096_MONOMER or MetaCyc_GHMP_3890_MONOMER

96. MNXR11142_i, EC 1.21.4.-, 1.21.4.1
   H(+) + NADH(2-) + D-proline zwitterion <-> 5-aminopentanoate + NAD(+)  (intracellular)

97. MNXR3068_i, EC 1.1.1.286, 1.1.1.41
   D-threo-isocitrate(3-) + NAD(+) <-> NADH(2-) + CO(2) + 2-oxoglutarate  (intracellular)
   Genes: MetaCyc_GHMP_2795_MONOMER

98. MNXR24262_i, EC 1.1.3.-
   (R)-2-hydroxyglutarate + dioxygen <-> 2-oxoglutarate + hydrogen peroxide  (intracellular)
   Genes: MetaCyc_GHMP_4115_MONOMER

99. MNXR3069_i, EC 1.1.1.42
   D-threo-isocitrate(3-) + NADP(+) <-> CO(2) + 2-oxoglutarate + NADPH  (intracellular)
   Genes: MetaCyc_GHMP_2795_MONOMER

100. MNXR19607_i, EC 1.2.4.2
   2 H(+) + a [2-oxoglutarate dehydrogenase E2 protein] N6-lipoyl-L-lysine + 2-oxoglutarate <-> a [2-oxoglutarate dehydrogenase E2 protein] N6-S-succinyldihydrolipoyl-L-lysine + CO(2)  (intracellular)
   Genes: MetaCyc_GHMP_2182_MONOMER

101. MNXR63852_i, EC 2.3.1.61
   H(+) + a [2-oxoglutarate dehydrogenase E2 protein] N6-dihydrolipoyl-L-lysine + succinyl-CoA <-> CoA + a [2-oxoglutarate dehydrogenase E2 protein] N6-S-succinyldihydrolipoyl-L-lysine  (intracellular)
   Genes: MetaCyc_GHMP_2181_MONOMER

102. MNXR36837_i, EC 2.3.1.41
   CO(2) + a 3-oxoacyl-[acp] + holo-[acyl-carrier protein] <-> a 2,3,4-saturated fatty acyl-[acp] + a malonyl-[acp]  (intracellular)
   Genes: MetaCyc_GHMP_377_MONOMER or MetaCyc_GHMP_620_MONOMER or MetaCyc_GHMP_2017_MONOMER or MetaCyc_GHMP_2625_MONOMER or MetaCyc_GHMP_2626_MONOMER

103. MNXR20331_i, EC 1.3.1.10
   H(+) + a trans-2-enoyl-[acyl-carrier protein] + NADPH <-> NADP(+) + a 2,3,4-saturated fatty acyl-[acp]  (intracellular)
   Genes: MetaCyc_GHMP_377_MONOMER or MetaCyc_GHMP_620_MONOMER or MetaCyc_GHMP_1359_MONOMER or MetaCyc_GHMP_2017_MONOMER or MetaCyc_GHMP_2596_MONOMER

104. MNXR63931_i, EC 2.3.1.51
   a 1,2-diacylglycerol-3-phosphate + holo-[acyl-carrier protein] <-> 1-acyl-sn-glycerol 3-phosphate + a 2,3,4-saturated fatty acyl-[acp]  (intracellular)
   Genes: MetaCyc_GHMP_1941_MONOMER

105. acyl-ACP:sn-glycerol-3-phosphate 1-O-acyltransferase (MNXR61130_i), EC 2.3.1.15
   sn-glycerol 3-phosphate(2-) + acyl-[acyl-carrier protein] <-> 1-acyl-sn-glycerol 3-phosphate + holo-[acyl-carrier protein]  (intracellular)
   Genes: MetaCyc_GHMP_2371_MONOMER

106. acyl-ACP:1-acyl-sn-glycerol-3-phosphate 2-O-acyltransferase (MNXR61131_i), EC 2.3.1.51
   a 1,2-diacylglycerol-3-phosphate + holo-[acyl-carrier protein] <-> 1-acyl-sn-glycerol 3-phosphate + acyl-[acyl-carrier protein]  (intracellular)
   Genes: MetaCyc_GHMP_1941_MONOMER

107. MNXR61508_i, EC 2.3.1.41
   CO(2) + a 3-oxoacyl-[acp] + holo-[acyl-carrier protein] <-> a malonyl-[acp] + acyl-[acyl-carrier protein]  (intracellular)
   Genes: MetaCyc_GHMP_2625_MONOMER or MetaCyc_GHMP_2626_MONOMER

108. MNXR37315_i, EC 2.3.1.41
   a 3-oxo-cis-Δ7-tetradecenoyl-[acp] + CO(2) + holo-[acyl-carrier protein] <-> a cis-Δ5-dodecenoyl-[acp] + a malonyl-[acp]  (intracellular)
   Genes: MetaCyc_GHMP_2625_MONOMER or MetaCyc_GHMP_2626_MONOMER

109. MNXR24132_i, EC 1.3.1.10
   H(+) + a trans-Δ3-cis-Δ5-dodecenoyl-[acp] + NADPH <-> a cis-Δ5-dodecenoyl-[acp] + NADP(+)  (intracellular)
   Genes: MetaCyc_GHMP_1359_MONOMER or MetaCyc_GHMP_2596_MONOMER

110. MNXR63284_i, EC 1.1.1.36
   H(+) + NADPH + acetoacetyl-CoA <-> (R)-3-hydroxybutanoyl-CoA(4-) + NADP(+)  (intracellular)
   Genes: MetaCyc_GHMP_379_MONOMER

111. RXN3O-5293
   a stearoyl-[acp] + NADP(+) <-> a trans-octadec-2-enoyl-[acp] + NADPH + H(+)  (intracellular)
   Genes: MetaCyc_GHMP_377_MONOMER or MetaCyc_GHMP_620_MONOMER or MetaCyc_GHMP_1359_MONOMER or MetaCyc_GHMP_2017_MONOMER or MetaCyc_GHMP_2596_MONOMER

112. MNXR23933_i, EC 4.2.1.59
   a trans-octadec-2-enoyl-[acp] + H2O <-> a (R)-3-hydroxystearoyl-[acp]  (intracellular)

113. MNXR23932_i, EC 1.1.1.100
   H(+) + a 3-oxo-stearoyl-[acp] + NADPH <-> a (R)-3-hydroxystearoyl-[acp] + NADP(+)  (intracellular)
   Genes: MetaCyc_GHMP_377_MONOMER or MetaCyc_GHMP_379_MONOMER or MetaCyc_GHMP_401_MONOMER or MetaCyc_GHMP_620_MONOMER or MetaCyc_GHMP_1356_MONOMER or MetaCyc_GHMP_2017_MONOMER or MetaCyc_GHMP_2274_MONOMER or MetaCyc_GHMP_2369_MONOMER or MetaCyc_GHMP_2815_MONOMER or MetaCyc_GHMP_3614_MONOMER or MetaCyc_GHMP_3702_MONOMER or MetaCyc_GHMP_3843_MONOMER

114. MNXR20971_i, EC 1.3.1.10
   H(+) + a trans-Δ3-cis-Δ9-hexadecenoyl-[acp] + NADPH <-> NADP(+) + a palmitoleoyl-[acp]  (intracellular)
   Genes: MetaCyc_GHMP_1359_MONOMER or MetaCyc_GHMP_2596_MONOMER

115. MNXR36778_i, EC 2.3.1.179
   a 3-oxo-cis-vaccenoyl-[acp] + CO(2) + holo-[acyl-carrier protein] <-> a palmitoleoyl-[acp] + a malonyl-[acp]  (intracellular)

116. MNXR37888_i, EC 3.1.2.14
   H2O + a palmitoleoyl-[acp] <-> H(+) + holo-[acyl-carrier protein] + palmitoleate  (intracellular)

117. RXN3O-5304
   a stearoyl-[acp] + CoA <-> stearoyl-CoA(4-) + holo-[acyl-carrier protein]  (intracellular)
   Genes: MetaCyc_GHMP_377_MONOMER or MetaCyc_GHMP_620_MONOMER or MetaCyc_GHMP_2017_MONOMER

118. MNXR64009_i, EC 2.3.1.41
   a cis-delta17-C36:1-[acp] + a malonyl-[acp] <-> a cis-delta19-3-oxo-C38:1-[acp] + CO(2) + holo-[acyl-carrier protein]  (intracellular)
   Genes: MetaCyc_GHMP_2625_MONOMER or MetaCyc_GHMP_2626_MONOMER

119. MNXR64012_i, EC 1.1.1.100
   H(+) + a cis-delta19-3-oxo-C38:1-[acp] + NADPH <-> a cis-delta19-3-hydroxyC38:1-[acp] + NADP(+)  (intracellular)

120. Acyl-[acyl-carrier protein]:NADP+ oxidoreductase (MNXR56664_i), EC 1.3.1.10, 1.3.1.39
   H(+) + a trans-2-enoyl-[acyl-carrier protein] + NADPH <-> NADP(+) + acyl-[acyl-carrier protein]  (intracellular)
   Genes: MetaCyc_GHMP_1359_MONOMER or MetaCyc_GHMP_2596_MONOMER